AGORA2 Helicobacter pylori Hp H 23: Vitamin B2 metabolism
Organism: Helicobacter pylori Hp H 23
11 reactions and 10 genes.
Reactions are grouped by the subsystem they have in other AGORA2 strains.

1. 3,4-Dihydroxy-2-butanone-4-phosphate synthase (DB4PS), EC 4.1.99.12
   D-ribulose 5-phosphate(2-) → 3,4-dihydroxy-2-butanone 4-phosphate + Formate + H+  (cytoplasm)
   Genes: 992068.3.753_6.peg
   MetaNetX MNXR26412

2. riboflavin synthase (RBFSa), EC 2.5.1.9
   4-(1-D-Ribitylamino)-5-aminouracil + 3,4-dihydroxy-2-butanone 4-phosphate → 6,7-Dimethyl-8-(1-D-ribityl)lumazine + 2 H2O + phosphate  (cytoplasm)
   Genes: 992068.3.190_8.peg
   MetaNetX MNXR82301

3. riboflavin synthase (RBFSb), EC 2.5.1.9
   2 6,7-Dimethyl-8-(1-D-ribityl)lumazine → 4-(1-D-Ribitylamino)-5-aminouracil + Riboflavin  (cytoplasm)
   Genes: 992068.3.171_10.peg
   MetaNetX MNXR84099

4. Riboflavin Kinase (RBFK), EC 2.7.1.26
   ATP + Riboflavin → ADP + FMN + H+  (cytoplasm)
   Genes: 992068.3.1025_17_19.peg
   KEGG R00549; MetaNetX MNXR103429

5. FMN Adenylyltransferase (FMNAT), EC 2.7.7.2
   ATP + FMN + H+ → FAD + Diphosphate  (cytoplasm)
   Genes: 992068.3.1025_17_19.peg
   Rhea 17240; KEGG R00161; MetaNetX MNXR95501

6. diaminohydroxyphosphoribosylaminopryrimidine deaminase (25drapp) (DHPPDA2), EC 3.5.4.26
   2,5-Diamino-6-(ribosylamino)-4-(3H)-pyrimidinone 5-phosphate + H2O + H+ → 5-Amino-6-(5-phosphoribosylamino)uracil + Ammonium  (cytoplasm)
   Genes: 992068.3.71_2_5.peg

7. 5-amino-6-(5-phosphoribosylamino)uracil reductase (APRAUR), EC 1.1.1.193
   5-Amino-6-(5-phosphoribosylamino)uracil + H+ + NADPH → 5-Amino-6-(5-phosphoribitylamino)uracil + NADP+  (cytoplasm)
   Genes: 992068.3.71_2_5.peg
   MetaNetX MNXR745

8. Ferroxidase (FERO), EC 1.16.3.1
   4 Fe2+ + 4 H+ + O2 → 4 Fe3+ + 2 H2O  (cytoplasm)
   Genes: AYS70_RS02105
   MetaNetX MNXR2250

9. GTP cyclohydrolase II (GTPCII), EC 3.5.4.25
   GTP + 3 H2O → 2,5-Diamino-6-hydroxy-4-(5-phosphoribosylamino)-pyrimidine + Formate + 2 H+ + Diphosphate  (cytoplasm)
   Genes: 992068.3."750.peg or 992068.3.753_6".peg
   MetaNetX MNXR2835

10. diaminohydroxyphosphoribosylaminopyrimidine deaminase (DHPPDA), EC 3.5.4.26
   2,5-Diamino-6-hydroxy-4-(5-phosphoribosylamino)-pyrimidine + H2O + H+ → 5-Amino-6-(5-phosphoribosylamino)uracil + Ammonium  (cytoplasm)
   Genes: AYS70_RS00335 and AYS70_RS00335
   MetaNetX MNXR82287

11. GTP diphosphokinase (GTPDPK), EC 2.7.6.5
   ATP + GTP → AMP + Guanosine 3-diphosphate 5-triphosphate + H+  (cytoplasm)
   Genes: AYS70_RS03450
   MetaNetX MNXR69192